One subsystem of Path2Models BMID000000141220, a genome-scale metabolic model of Escherichia coli O81 (strain ED1a): 29 reactions and 31 genes.
The model assigns no subsystems; reactions are grouped by the KEGG pathway of their KEGG reaction, so a group may be only a fragment of its pathway. Arrows are two-way because the pipeline did not curate directions.

- H(+) + NADH(2-) + folate <-> dihydrofolate(2-) + NAD(+) in the intracellular. dihydrofolate:NAD+ oxidoreductase (EC 1.5.1.3), encoded by ECED1_0047.
- H(+) + NADH(2-) + dihydrofolate(2-) <-> (6S)-5,6,7,8-tetrahydrofolate + NAD(+) in the intracellular. 5,6,7,8-tetrahydrofolate:NAD+ oxidoreductase (EC 1.5.1.3), encoded by ECED1_0047 or ECED1_1805.
- 2 H(+) + 2 NADH(2-) + folate <-> (6S)-5,6,7,8-tetrahydrofolate + 2 NAD(+) in the intracellular. 5,6,7,8-tetrahydrofolate:NAD+ oxidoreductase (EC 1.5.1.3), encoded by ECED1_0047.
- H(+) + dihydrofolate(2-) + NADPH <-> NADP(+) + (6S)-5,6,7,8-tetrahydrofolate in the intracellular. 5,6,7,8-tetrahydrofolate:NADP+ oxidoreductase (EC 1.5.1.3), encoded by ECED1_0047 or ECED1_1805 or MetaCyc_GJCU_48_MONOMER or MetaCyc_GJCU_1826_MONOMER.
- H(+) + NADPH + folate <-> dihydrofolate(2-) + NADP(+) in the intracellular. dihydrofolate:NADP+ oxidoreductase (EC 1.5.1.3), encoded by ECED1_0047.
- H(+) + dihydrofolate(2-) + ADP + phosphate <-> ATP + L-glutamate + 7,8-dihydropteroate in the intracellular. 7,8-dihydropteroate:L-glutamate ligase (ADP-forming) (EC 6.3.2.12, 6.3.2.17), encoded by ECED1_2779 or MetaCyc_GJCU_2810_MONOMER.
- 2-Amino-4-hydroxy-6-hydroxymethyl-7,8-dihydropteridine diphosphate + 4-aminobenzoate <-> diphosphate(3-) + 7,8-dihydropteroate in the intracellular. 2-amino-4-hydroxy-6-hydroxymethyl-7,8-dihydropteridine-diphosphate:4-aminobenzoate 2-amino-4-hydroxydihydropteridine-6-methenyltransferase (EC 2.5.1.15), encoded by ECED1_3835 or MetaCyc_GJCU_3884_MONOMER.
- H2O + 7,8-dihydropteroate <-> 4-aminobenzoate + 2-amino-6-(hydroxymethyl)-7,8-dihydropteridin-4-ol in the intracellular. 2-amino-4-hydroxy-6-hydroxymethyl-7,8-dihydropteridine:4-aminobenzoate 2-amino-4-hydroxydihydropteridine-6-methenyltransferase (EC 2.5.1.15), encoded by ECED1_3835.
- H(+) + 2-Amino-4-hydroxy-6-hydroxymethyl-7,8-dihydropteridine diphosphate + AMP <-> ATP + 2-amino-6-(hydroxymethyl)-7,8-dihydropteridin-4-ol in the intracellular. ATP:2-amino-4-hydroxy-6-hydroxymethyl-7,8-dihydropteridine 6'-pyrophosphotransferase (EC 2.7.6.3), encoded by ECED1_0147 or MetaCyc_GJCU_151_MONOMER.
- 7,8-dihydroneopterin <-> glycolaldehyde + 2-amino-6-(hydroxymethyl)-7,8-dihydropteridin-4-ol in the intracellular. 2-amino-4-hydroxy-6-(D-erythro-1,2,3-trihydroxypropyl)-7,8-dihydropteridine glycolaldehyde-lyase (EC 4.1.2.25), encoded by ECED1_3727 or MetaCyc_GJCU_3771_MONOMER.
- H(+) + pyruvate + 4-aminobenzoate <-> 4-amino-4-deoxychorismate(1-) in the intracellular. 4-amino-4-deoxychorismate pyruvate-lyase (EC 4.1.3.38), encoded by ECED1_1239 or MetaCyc_GJCU_1262_MONOMER.
- chorismate(2-) + L-glutamine zwitterion <-> 4-amino-4-deoxychorismate(1-) + L-glutamate in the intracellular. chorismate:L-glutamine aminotransferase (EC 2.6.1.85), encoded by ECED1_2015 or ECED1_4024 or MetaCyc_GJCU_2038_MONOMER or MetaCyc_GJCU_4070_MONOMER.
- Tetrahydrofolyl-[Glu](n) + ATP + L-glutamate <-> Tetrahydrofolyl-[Glu](n) + ADP + phosphate in the intracellular. Tetrahydrofolyl-[Glu](n):L-glutamate gamma-ligase (ADP-forming) (EC 6.3.2.17), encoded by ECED1_2779.
- ATP + (6S)-5,6,7,8-tetrahydrofolate + L-glutamate <-> a tetrahydrofolate-glutamate + ADP + phosphate in the intracellular. Tetrahydrofolate:L-glutamate gamma-ligase (ADP-forming) (EC 6.3.2.17), encoded by ECED1_2779.
- H2O + GTP <-> diphosphate(3-) + cyclic pyranopterin monophosphate hydrate in the intracellular. GTP 8,9-lyase (cyclic pyranopterin monophosphate-forming) (EC 4.1.99.18), encoded by ECED1_0746 or ECED1_0748.
- cyclic pyranopterin monophosphate hydrate + 2 a sulfur acceptor <-> Molybdopterin in the intracellular. R09395, encoded by ECED1_0749 or ECED1_0750.
- H2O + 7,8-dihydroneopterin 3'-triphosphate(4-) <-> H(+) + diphosphate(3-) + 7,8-dihydroneopterin 3'-phosphate(2-) in the intracellular. R04638 (EC 3.6.1.-, 3.6.1.n4), encoded by MetaCyc_GJCU_2096_MONOMER.
- phosphate + 7,8-dihydroneopterin <-> 7,8-dihydroneopterin 3'-phosphate(2-) + H2O in the intracellular. R04621 (EC 3.6.1.-), no gene assigned.
- 2 H(+) + 2 NADPH + folate <-> 2 NADP(+) + (6S)-5,6,7,8-tetrahydrofolate in the intracellular. 5,6,7,8-tetrahydrofolate:NADP+ oxidoreductase (EC 1.5.1.3), encoded by ECED1_0047.
- 3 H(+) + 7-cyano-7-deazaguanine + 2 NADPH <-> 7-ammoniomethyl-7-deazaguanine + 2 NADP(+) in the intracellular. 7-aminomethyl-7-carbaguanine:NADP+ oxidoreductase (EC 1.7.1.13), encoded by ECED1_3247 or MetaCyc_GJCU_3286_MONOMER.
- H(+) + H2O + GTP <-> Formamidopyrimidine nucleoside triphosphate in the intracellular. GTP 8,9-hydrolase (EC 3.5.4.16), encoded by ECED1_2601.
- H2O + Formamidopyrimidine nucleoside triphosphate <-> 2 H(+) + formate + triaminopyrimidine triphosphate in the intracellular. formamidopyrimidine nucleoside triphosphate amidohydrolase (EC 3.5.4.16), encoded by ECED1_2601.
- H(+) + triaminopyrimidine triphosphate <-> 2,5-Diamino-6-(5'-triphosphoryl-3',4'-trihydroxy-2'-oxopentyl)- amino-4-oxopyrimidine in the intracellular. 2,5-Diaminopyrimidine nucleoside triphosphate mutase (EC 3.5.4.16), encoded by ECED1_2601.
- H(+) + H2O + 7,8-dihydroneopterin 3'-triphosphate(4-) <-> 2,5-Diamino-6-(5'-triphosphoryl-3',4'-trihydroxy-2'-oxopentyl)- amino-4-oxopyrimidine in the intracellular. 2-Amino-4-hydroxy-6-(erythro-1,2,3-trihydroxypropyl) dihydropteridine triphosphate hydrolase (EC 3.5.4.16), encoded by ECED1_2601.
- H(+) + H2O + 7-cyano-7-deazaguanine + ADP + phosphate <-> NH4(+) + ATP + 7-carboxy-7-deazaguanine in the intracellular. 7-carboxy-7-carbaguanine:ammonia ligase (ADP-forming) (EC 6.3.4.20), encoded by ECED1_0468.
- H(+) + 6-carboxy-5,6,7,8-tetrahydropterin <-> NH4(+) + 7-carboxy-7-deazaguanine in the intracellular. 6-carboxy-5,6,7,8-tetrahydropterin ammonia-lyase (EC 4.3.99.3), encoded by ECED1_3225.
- 3 H2O + 7,8-dihydroneopterin 3'-triphosphate(4-) <-> 2 H(+) + 3 phosphate + 7,8-dihydroneopterin in the intracellular. 2-Amino-4-hydroxy-6-(erythro-1,2,3-trihydroxypropyl) dihydropteridine triphosphate phosphohydrolase (alkaline optimum) (EC 3.1.3.1), encoded by ECED1_0406.
- H(+) + triphosphate(4-) + 6-pyruvoyl-5,6,7,8-tetrahydropterin <-> H(+) + 7,8-dihydroneopterin 3'-triphosphate(4-) in the intracellular. 2-amino-4-hydroxy-6-(erythro-1,2,3-trihydroxypropyl) dihydropteridine triphosphate lyase (EC 4.2.3.12), encoded by ECED1_3214 or MetaCyc_GJCU_3253_MONOMER.
- H(+) + H2O + 7,8-dihydroneopterin 3'-triphosphate(4-) <-> 2 H(+) + 6-carboxy-5,6,7,8-tetrahydropterin + triphosphate(4-) + acetaldehyde in the intracellular. 7,8-dihydroneopterin 3'-triphosphate acetaldehyde-lyase (6-carboxy-5,6,7,8-tetrahydropterin and triphosphate-forming) (EC 4.1.2.50), encoded by ECED1_3214.

Subsystem: Folate biosynthesis